Model Exported from COBRA Toolbox (hzauzqy/Exogenous-Nutrients): Reactions with no subsystem (part 1 of 3)
Organism: Pseudomonas aeruginosa PAO1
450 reactions and 274 genes.

- FADH2 + Ubiquinone-8 → FAD + Ubiquinol-8 in the cytosol. succinate dehyrdogenase, encoded by sdhA and sdhB and sdhC and sdhD.
- FADH2 + Ubiquinone-9 → Ubiquinol-9 + FAD in the cytosol. rJB00270, encoded by sdhA and sdhB and sdhC and sdhD.
- NAD + D-glucose-6-phosphate ⇌ NADH + H+ + 6-phospho-D-glucono-1-5-lactone in the cytosol. rJB00276 (EC 1.1.1.49), encoded by zwf or PA5439.
- NADPH + H+ + 3-Oxostearoyl-[acp] ⇌ NADP + (3R)-3-Hydroxyoctadecanoyl-[acyl-carrier protein] in the cytosol. (3R)-3-Hydroxyoctadecanoyl-[acyl-carrier-protein]:NADP+ oxidoreductase (EC 1.1.1.330), encoded by fabG.
- (3R)-3-Hydroxyoctadecanoyl-[acyl-carrier protein] ⇌ H2O + trans-octadec-2-enoyl-[acyl-carrier protein] in the cytosol. (3R)-3-Hydroxyoctadecanoyl-[acyl-carrier-protein] hydro-lyase, encoded by fabA or fabZ.
- NADH + H+ + trans-octadec-2-enoyl-[acyl-carrier protein] → NAD + Octadecanoyl-ACP in the cytosol. enoyl-[acyl-carrier-protein] reductase (NADH) (n-C18:0) (EC 1.3.1.9), encoded by fabI.
- Octadecanoyl-ACP + 1-octadecanoyl-sn-glycerol 3-phosphate → ACP + 1,2-dioctadecanoyl-sn-glycerol 3-phosphate in the cytosol. 1-octadecanoyl-sn-glycerol 3-phosphate O-acyltransferase (n-C18:0) (EC 2.3.1.51), encoded by lptA or PA4351 or PA2537.
- 0.5 Glycerol-3-phosphate + 0.13 Hexadecenoyl-ACP + 0.03 Octadecanoyl-ACP + 0.33 Palmitoyl-ACP + 0.51 trans-octadec-2-enoyl-[acyl-carrier protein] ⇌ 0.01 1,2-diacyl-sn-glycerol 3-phosphate + ACP in the cytosol. 1,2-diacyl-sn-glycerol 3-phosphate synthesis, encoded by lptA and plsB.
- CTP + H+ + 0.02 1,2-diacyl-sn-glycerol 3-phosphate ⇌ PPi + 0.02 CDP-diacylglycerol in the cytosol. phosphatidate cytidylyltransferase reversible (EC 2.7.7.41), encoded by cdsA.
- 0.02 CDP-diacylglycerol + 0.02 Phosphatidylglycerol → CMP + H+ + 0.02 Cardiolipin in the cytosol. cardiolipin synthetase (EC 2.7.8.-), encoded by PA2155.
- Glycerol-3-phosphate + 0.02 CDP-diacylglycerol → CMP + H+ + 0.02 Phosphatidylglycerophosphate in the cytosol. CDPdiacylglycerol:sn-glycerol-3-phosphate 3-phosphatidyltransferase reversible (EC 2.7.8.5), encoded by pgsA.
- H2O + 0.02 Phosphatidylglycerophosphate → Phosphate + 0.02 Phosphatidylglycerol in the cytosol. Phosphatidylglycerophosphate phosphohydrolase (EC 3.1.3.27), encoded by pgpA.
- 0.04 Phosphatidylglycerol → Glycerol + 0.02 Cardiolipin in the cytosol. cardiolipin synthase reversible (EC 2.7.8.-), encoded by cls.
- 2 Dianteisoheptadecanoylphosphatidylglycerol ⇌ Glycerol + Anteisoheptadecanoylcardiolipin (B. subtilis) in the cytosol. anteisoheptadecanoyl-cardiolipin synthase, encoded by cls or PA5310 or PA2155.
- 2 Dianteisopentadecanoylphosphatidylglycerol ⇌ Glycerol + Anteisopentadecanoylcardiolipin (B. subtilis) in the cytosol. anteisopentadecanoyl-cardiolipin synthase, encoded by cls or PA5310 or PA2155.
- 2 Diisoheptadecanoylphosphatidylglycerol ⇌ Glycerol + Isoheptadecanoylcardiolipin (B. subtilis) in the cytosol. isoheptadecanoyl-cardiolipin synthase, encoded by cls or PA5310 or PA2155.
- 2 Diisohexadecanoylphosphatidylglycerol ⇌ Glycerol + Isohexadecanoylcardiolipin (B. subtilis) in the cytosol. isohexadecanoyl-cardiolipin synthase, encoded by cls or PA5310 or PA2155.
- 2 Diisopentadecanoylphosphatidylglycerol ⇌ Glycerol + Isopentadecanoylcardiolipin (B. subtilis) in the cytosol. isopentadecanoyl-cardiolipin synthase, encoded by cls or PA5310 or PA2155.
- 2 Diisotetradecanoylphosphatidylglycerol ⇌ Glycerol + Isotetradecanoylcardiolipin (B. subtilis) in the cytosol. isotetradecanoyl-cardiolipin synthase, encoded by cls or PA5310 or PA2155.
- 2 Phosphatidylglycerol ditetradecanoyl ⇌ Glycerol + Myristoylcardiolipin (B. subtilis) in the cytosol. myristoyl-cardiolipin synthase, encoded by cls or PA5310 or PA2155.
- 2 Phosphatidylglycerol dihexadecanoyl ⇌ Glycerol + Palmitoylcardiolipin (B. subtilis) in the cytosol. palmitoyl-cardiolipin synthase, encoded by cls or PA5310 or PA2155.
- 2 Phosphatidylglycerol dioctadecanoyl ⇌ Glycerol + Stearoylcardiolipin (B. subtilis) in the cytosol. stearoyl-cardiolipin synthase, encoded by cls or PA5310 or PA2155.
- 2 Phosphatidylglycerol dihexadecanoyl ⇌ Glycerol + cardiolipin tetrahexadecanoyl in the cytosol. cardiolipin synthase (periplasmic, n-C16:0) (EC 2.7.8.-), encoded by PA2155 or cls.
- 2 Phosphatidylglycerol dihexadec-9-enoyl ⇌ Glycerol + cardiolipin tetrahexadec-9-enoyl in the cytosol. cardiolipin synthase (periplasmic, n-C16:1) (EC 2.7.8.-), encoded by PA2155 or cls.
- 2 Phosphatidylglycerol dioctadecanoyl ⇌ Glycerol + cardiolipin tetraoctadecanoyl in the cytosol. cardiolipin synthase (periplasmic, n-C18:0) (EC 2.7.8.-), encoded by PA2155 or cls.
- 2 Phosphatidylglycerol dioctadec-11-enoyl ⇌ Glycerol + cardiolipin tetraoctadec-11-enoyl in the cytosol. cardiolipin synthase (periplasmic, n-C18:1) (EC 2.7.8.-), encoded by PA2155 or cls.
- 0.0001 Ubiquinol-9 + 0.0013602 pe170cyc + 0.0030243 pe190cyc + 0.00079222 pg170cyc + 0.0015844 pg190cyc + 0.00053681 clpn170cyc + 0.00097843 clpn190cyc + 59.81 H2O + 59.81 ATP + 0.10147 AMP + 0.22711 L-Glutamate + 0.0001 Heme + 0.31517 Glycine + 0.43505 L-Alanine + 0.10702 L-Lysine + 0.19852 L-Aspartate + 0.20202 CMP + 0.28478 L-Arginine + 0.15885 L-Glutamine + 0.20628 L-Serine + 0.075597 L-Methionine + 0.055547 L-Tryptophan + 0.13262 L-Phenylalanine + 0.094677 L-Tyrosine + 0.037522 L-Cysteine + 0.099817 UMP + 0.46473 L-Leucine + 0.56945 Putrescine + 0.080962 L-Histidine + 0.0001 5-10-Methylenetetrahydrofolate + 0.19855 GMP + 0.18967 L-Proline + 0.098535 L-Asparagine + 2.5e-05 Glycogen + 0.25796 L-Valine + 0.15587 L-Threonine + 0.03128 dCMP + 0.016114 dAMP + 0.03128 dGMP + 0.016114 dTMP + 0.15571 L-Isoleucine + 0.0078591 cardiolipin tetrahexadecanoyl + 0.0041649 cardiolipin tetrahexadec-9-enoyl + 0.00037815 cardiolipin tetraoctadecanoyl + 0.011889 cardiolipin tetraoctadec-11-enoyl + 0.047824 phosphatidylethanolamine dihexadecanoyl + 0.020287 phosphatidylethanolamine dihexadec-9enoyl + 0.0020692 phosphatidylethanolamine dioctadecanoyl + 0.068198 phosphatidylethanolamine dioctadec-11-enoyl + 0.012557 Phosphatidylglycerol dihexadecanoyl + 0.0037982 Phosphatidylglycerol dihexadec-9-enoyl + 0.00042166 Phosphatidylglycerol dioctadecanoyl + 0.011557 Phosphatidylglycerol dioctadec-11-enoyl + 0.053367 Peptidoglycan polymer (n subunits) + 0.025523 Pseudomonas aeruginosa Lipid A → 59.81 ADP + 59.81 Phosphate + 0.69664 PPi + 59.81 H+ in the cytosol. PAO1_Biomass, no gene assigned.
- 1e-06 Ubiquinol-9 + 0.0013602 pe170cyc + 0.0030243 pe190cyc + 0.00079222 pg170cyc + 0.0015844 pg190cyc + 0.00053681 clpn170cyc + 0.00097843 clpn190cyc + 59.81 H2O + 59.81 ATP + 0.10147 AMP + 0.22711 L-Glutamate + 1e-06 Heme + 0.31517 Glycine + 0.43505 L-Alanine + 0.10702 L-Lysine + 0.19852 L-Aspartate + 0.20202 CMP + 0.28478 L-Arginine + 0.15885 L-Glutamine + 0.20628 L-Serine + 0.075597 L-Methionine + 0.055547 L-Tryptophan + 0.13262 L-Phenylalanine + 0.094677 L-Tyrosine + 0.037522 L-Cysteine + 0.099817 UMP + 0.46473 L-Leucine + 0.56945 Putrescine + 0.080962 L-Histidine + 0.19855 GMP + 0.18967 L-Proline + 0.098535 L-Asparagine + 2.5e-05 Glycogen + 0.25796 L-Valine + 0.15587 L-Threonine + 0.03128 dCMP + 0.016114 dAMP + 0.03128 dGMP + 0.016114 dTMP + 0.15571 L-Isoleucine + 0.0078591 cardiolipin tetrahexadecanoyl + 0.0041649 cardiolipin tetrahexadec-9-enoyl + 0.00037815 cardiolipin tetraoctadecanoyl + 0.011889 cardiolipin tetraoctadec-11-enoyl + 0.047824 phosphatidylethanolamine dihexadecanoyl + 0.020287 phosphatidylethanolamine dihexadec-9enoyl + 0.0020692 phosphatidylethanolamine dioctadecanoyl + 0.068198 phosphatidylethanolamine dioctadec-11-enoyl + 0.012557 Phosphatidylglycerol dihexadecanoyl + 0.0037982 Phosphatidylglycerol dihexadec-9-enoyl + 0.00042166 Phosphatidylglycerol dioctadecanoyl + 0.011557 Phosphatidylglycerol dioctadec-11-enoyl + 0.053367 Peptidoglycan polymer (n subunits) + 0.025523 Pseudomonas aeruginosa Lipid A → 59.81 ADP + 59.81 Phosphate + 0.69664 PPi + 59.81 H+ in the cytosol. PA_Biomass_v13ub, no gene assigned.
- 0.0013602 pe170cyc + 0.0030243 pe190cyc + 0.00079222 pg170cyc + 0.0015844 pg190cyc + 0.00053681 clpn170cyc + 0.00097843 clpn190cyc + 59.81 H2O + 59.81 ATP + 0.10147 AMP + 0.22711 L-Glutamate + 1e-06 Heme + 0.31517 Glycine + 0.43505 L-Alanine + 0.10702 L-Lysine + 0.19852 L-Aspartate + 0.20202 CMP + 0.28478 L-Arginine + 0.15885 L-Glutamine + 0.20628 L-Serine + 0.075597 L-Methionine + 0.055547 L-Tryptophan + 0.13262 L-Phenylalanine + 0.094677 L-Tyrosine + 0.037522 L-Cysteine + 0.099817 UMP + 0.46473 L-Leucine + 0.56945 Putrescine + 0.080962 L-Histidine + 0.19855 GMP + 0.18967 L-Proline + 0.098535 L-Asparagine + 2.5e-05 Glycogen + 0.25796 L-Valine + 0.15587 L-Threonine + 0.03128 dCMP + 0.016114 dAMP + 0.03128 dGMP + 0.016114 dTMP + 0.15571 L-Isoleucine + 0.0078591 cardiolipin tetrahexadecanoyl + 0.0041649 cardiolipin tetrahexadec-9-enoyl + 0.00037815 cardiolipin tetraoctadecanoyl + 0.011889 cardiolipin tetraoctadec-11-enoyl + 0.047824 phosphatidylethanolamine dihexadecanoyl + 0.020287 phosphatidylethanolamine dihexadec-9enoyl + 0.0020692 phosphatidylethanolamine dioctadecanoyl + 0.068198 phosphatidylethanolamine dioctadec-11-enoyl + 0.012557 Phosphatidylglycerol dihexadecanoyl + 0.0037982 Phosphatidylglycerol dihexadec-9-enoyl + 0.00042166 Phosphatidylglycerol dioctadecanoyl + 0.011557 Phosphatidylglycerol dioctadec-11-enoyl + 0.053367 Peptidoglycan polymer (n subunits) + 0.025523 Pseudomonas aeruginosa Lipid A → 59.81 ADP + 59.81 Phosphate + 0.69664 PPi + 59.81 H+ in the cytosol. PA_Biomass_v13, no gene assigned.
- Choline + CDP-diacylglycerol → CMP + Lecithin in the cytosol. rPY00214 (EC 2.7.8.24), encoded by pcs.
- H2O + Lecithin → Choline + 1,2-diacyl-sn-glycerol 3-phosphate in the cytosol. rPY00215 (EC 3.1.4.4), encoded by pldA.
- FAD + Choline ⇌ Betaine aldehyde + FADH2 in the cytosol. choline dehydrogenase (FAD-dependent) (EC 1.1.99.1), encoded by betA or PA0364 or PA3710 or PA4100 or PA2124.
- L-Serine + 0.02 CDP-diacylglycerol → CMP + H+ + 0.02 ps_BS in the cytosol. CDPdiacylglycerol-serine O-phosphatidyltransferase reversible, encoded by pssA.
- 0.02 ps_BS → CO2 + 0.02 Phosphatidylethanolamine in the cytosol. phosphatidylserine decarboxylase (EC 4.1.1.65), encoded by psd.
- Dodecanoyl-ACP + 2-hydroxydodecanoyl-[acyl-carrier protein] + Pseudomonas aeruginosa Lipid A precursor ⇌ 2 ACP + Pseudomonas aeruginosa Lipid A in the cytosol. Pseudomonas Lipid A Reaction, encoded by PA0011 or PA3242.
- H+ + Anthranilate + 3-oxodecanoyl-acp ⇌ H2O + CO2 + ACP + 2-heptyl-4-quinolone in the cytosol. HHQ synthesis, encoded by pqsA and pqsB and pqsC and pqsD.
- Acetyl-ACP + UDP-N-acetyl-D-mannosamine (2NAc3N) acid ⇌ ACP + UDP-N-acetyl-D-manosamine (2NAc3NAc) acid in the cytosol. UDP-N-acetyl-mannosamine (2NAc3N) acid acetylase, encoded by PA3157 or wbpD.
- Acetyl-ACP + Epimerized Alginate Dimer ⇌ ACP + Acetylated Alginate in the cytosol. alginate o-acetyltransferase, encoded by algF and algI and algJ.
- S-Adenosyl-L-methionine + 3-oxododecanoyl-acp ⇌ H+ + 5-Methylthioadenosine + ACP + N-(3-oxo-dodecanoyl)-L-homoserine lactone in the cytosol. N-(3-oxo-dodecanoyl)-L-homoserine lactone synthase (EC 2.3.1.184), encoded by lasI.
- CoA + 12-methyl-tetra-decanoyl-ACP ⇌ fa4coa + ACP in the cytosol. 12-methyl-tetra-decanoyl-ACP:[acyl-carrier-protein] transferase (EC 2.3.1.0), encoded by fabD.
- fa4coa + 1-anteisopentadecanoyl-sn-glycerol 3-phosphate → CoA + 1,2-dianteisopentadecanoyl-sn-glycerol 3-phosphate in the cytosol. anteisopentadecanoyl-1-acylglycerol-3-phosphate O-acyltransferase (EC 2.3.1.51), encoded by lptA or PA4351 or PA2537.
- CTP + 1,2-dianteisopentadecanoyl-sn-glycerol 3-phosphate ⇌ PPi + CDP-1,2-dianteisopentadecanoylglycerol in the cytosol. anteisopentadecanoyl-phosphatidate cytidylyltransferase (EC 2.7.7.41), encoded by cdsA or PA2536.
- Glycerol-3-phosphate + CDP-1,2-dianteisopentadecanoylglycerol ⇌ CMP + Dianteisopentadecanoylphosphatidylglycerophosphate in the cytosol. anteisopentadecanoyl-CDPdiacylglycerol:sn-glycerol-3-phosphate 3-phosphatidyltransferase (EC 2.7.8.5), encoded by pgsA.
- H2O + Dianteisopentadecanoylphosphatidylglycerophosphate → Phosphate + H+ + Dianteisopentadecanoylphosphatidylglycerol in the cytosol. anteisopentadecanoyl-Phosphatidylglycerophosphate phosphohydrolase (EC 3.1.3.27), encoded by pgpA.
- L-Serine + CDP-1,2-dianteisopentadecanoylglycerol → CMP + H+ + Dianteisopentadecanoylphosphatidylserine in the cytosol. anteisopentadecanoyl-CDPdiacylglycerol-serine O-phosphatidyltransferase (EC 2.7.8.8), encoded by pssA.
- 2 H+ + Dianteisopentadecanoylphosphatidylserine ⇌ CO2 + Dianteisopentadecanoylphosphatidylethanolamine in the cytosol. anteisopentadecanoyl-phosphatidylserine decarboxylase (EC 4.1.1.65), encoded by psd.
- ATP + 1,2-Dianteisopentadecanoyl-sn-glycerol ⇌ ADP + 1,2-dianteisopentadecanoyl-sn-glycerol 3-phosphate in the cytosol. anteisopentadecanoyl-Diacylglycerol kinase (EC 2.7.1.107), encoded by dgkA.
- Glycerol-3-phosphate + fa4coa → CoA + 1-anteisopentadecanoyl-sn-glycerol 3-phosphate in the cytosol. anteisopentadecanoyl-glycerol-3-phosphate O-acyltransferase (EC 2.3.1.15), encoded by plsB or PA0581.
- CoA + 12-methyl-tridecanoyl-ACP ⇌ fa1coa + ACP in the cytosol. 12-methyl-tridecanoyl-ACP:[acyl-carrier-protein] transferase (EC 2.3.1.0), encoded by fabD.
- fa1coa + 1-isotetradecanoyl-sn-glycerol 3-phosphate → CoA + 1,2-diisotetradecanoyl-sn-glycerol 3-phosphate in the cytosol. isotetradecanoyl-1-acylglycerol-3-phosphate O-acyltransferase (EC 2.3.1.51), encoded by lptA or PA4351 or PA2537.
- CTP + 1,2-diisotetradecanoyl-sn-glycerol 3-phosphate ⇌ PPi + CDP-1,2-diisotetradecanoylglycerol in the cytosol. isotetradecanoyl-phosphatidate cytidylyltransferase (EC 2.7.7.41), encoded by cdsA or PA2536.
- Glycerol-3-phosphate + CDP-1,2-diisotetradecanoylglycerol ⇌ CMP + Diisotetradecanoylphosphatidylglycerophosphate in the cytosol. isotetradecanoyl-CDPdiacylglycerol:sn-glycerol-3-phosphate 3-phosphatidyltransferase (EC 2.7.8.5), encoded by pgsA.
- H2O + Diisotetradecanoylphosphatidylglycerophosphate → Phosphate + H+ + Diisotetradecanoylphosphatidylglycerol in the cytosol. isotetradecanoyl-Phosphatidylglycerophosphate phosphohydrolase (EC 3.1.3.27), encoded by pgpA.
- L-Serine + CDP-1,2-diisotetradecanoylglycerol → CMP + H+ + Diisotetradecanoylphosphatidylserine in the cytosol. isotetradecanoyl-CDPdiacylglycerol-serine O-phosphatidyltransferase (EC 2.7.8.8), encoded by pssA.
- 2 H+ + Diisotetradecanoylphosphatidylserine ⇌ CO2 + Diisotetradecanoylphosphatidylethanolamine in the cytosol. isotetradecanoyl-phosphatidylserine decarboxylase (EC 4.1.1.65), encoded by psd.
- ATP + 1,2-Diisotetradecanoyl-sn-glycerol ⇌ ADP + 1,2-diisotetradecanoyl-sn-glycerol 3-phosphate in the cytosol. isotetradecanoyl-Diacylglycerol kinase (EC 2.7.1.107), encoded by dgkA.
- Glycerol-3-phosphate + fa1coa → CoA + 1-isotetradecanoyl-sn-glycerol 3-phosphate in the cytosol. isotetradecanoyl-glycerol-3-phosphate O-acyltransferase (EC 2.3.1.15), encoded by plsB or PA0581.
- CoA + 13-methyl-tetra-decanoyl-ACP ⇌ fa3coa + ACP in the cytosol. 13-methyl-tetra-decanoyl-ACP:[acyl-carrier-protein] transferase (EC 2.3.1.0), encoded by fabD.
- fa3coa + 1-isopentadecanoyl-sn-glycerol 3-phosphate → CoA + 1,2-diisopentadecanoyl-sn-glycerol 3-phosphate in the cytosol. isopentadecanoyl-1-acylglycerol-3-phosphate O-acyltransferase (EC 2.3.1.51), encoded by lptA or PA4351 or PA2537.
- CTP + 1,2-diisopentadecanoyl-sn-glycerol 3-phosphate ⇌ PPi + CDP-1,2-diisopentadecanoylglycerol in the cytosol. isopentadecanoyl-phosphatidate cytidylyltransferase (EC 2.7.7.41), encoded by cdsA or PA2536.
- Glycerol-3-phosphate + CDP-1,2-diisopentadecanoylglycerol ⇌ CMP + Diisopentadecanoylphosphatidylglycerophosphate in the cytosol. isopentadecanoyl-CDPdiacylglycerol:sn-glycerol-3-phosphate 3-phosphatidyltransferase (EC 2.7.8.5), encoded by pgsA.
- H2O + Diisopentadecanoylphosphatidylglycerophosphate → Phosphate + H+ + Diisopentadecanoylphosphatidylglycerol in the cytosol. isopentadecanoyl-Phosphatidylglycerophosphate phosphohydrolase (EC 3.1.3.27), encoded by pgpA.
- L-Serine + CDP-1,2-diisopentadecanoylglycerol → CMP + H+ + Diisopentadecanoylphosphatidylserine in the cytosol. isopentadecanoyl-CDPdiacylglycerol-serine O-phosphatidyltransferase (EC 2.7.8.8), encoded by pssA.
- 2 H+ + Diisopentadecanoylphosphatidylserine ⇌ CO2 + Diisopentadecanoylphosphatidylethanolamine in the cytosol. isopentadecanoyl-phosphatidylserine decarboxylase (EC 4.1.1.65), encoded by psd.
- ATP + 1,2-Diisopentadecanoyl-sn-glycerol ⇌ ADP + 1,2-diisopentadecanoyl-sn-glycerol 3-phosphate in the cytosol. isopentadecanoyl-Diacylglycerol kinase (EC 2.7.1.107), encoded by dgkA.
- Glycerol-3-phosphate + fa3coa → CoA + 1-isopentadecanoyl-sn-glycerol 3-phosphate in the cytosol. isopentadecanoyl-glycerol-3-phosphate O-acyltransferase (EC 2.3.1.15), encoded by plsB or PA0581.
- CoA + 14-methyl-hexa-decanoyl-ACP ⇌ fa12coa + ACP in the cytosol. 14-methyl-hexa-decanoyl-ACP:[acyl-carrier-protein] transferase (EC 2.3.1.0), encoded by fabD.
- fa12coa + 1-anteisoheptadecanoyl-sn-glycerol 3-phosphate → CoA + 1,2-dianteisoheptadecanoyl-sn-glycerol 3-phosphate in the cytosol. anteisoheptadecanoyl-1-acylglycerol-3-phosphate O-acyltransferase (EC 2.3.1.51), encoded by lptA or PA4351 or PA2537.
- CTP + 1,2-dianteisoheptadecanoyl-sn-glycerol 3-phosphate ⇌ PPi + CDP-1,2-dianteisoheptadecanoylglycerol in the cytosol. anteisoheptadecanoyl-phosphatidate cytidylyltransferase (EC 2.7.7.41), encoded by cdsA or PA2536.
- Glycerol-3-phosphate + CDP-1,2-dianteisoheptadecanoylglycerol ⇌ CMP + Dianteisoheptadecanoylphosphatidylglycerophosphate in the cytosol. anteisoheptadecanoyl-CDPdiacylglycerol:sn-glycerol-3-phosphate 3-phosphatidyltransferase (EC 2.7.8.5), encoded by pgsA.
- H2O + Dianteisoheptadecanoylphosphatidylglycerophosphate → Phosphate + H+ + Dianteisoheptadecanoylphosphatidylglycerol in the cytosol. anteisoheptadecanoyl-Phosphatidylglycerophosphate phosphohydrolase (EC 3.1.3.27), encoded by pgpA.
- L-Serine + CDP-1,2-dianteisoheptadecanoylglycerol → CMP + H+ + Dianteisoheptadecanoylphosphatidylserine in the cytosol. anteisoheptadecanoyl-CDPdiacylglycerol-serine O-phosphatidyltransferase (EC 2.7.8.8), encoded by pssA.
- 2 H+ + Dianteisoheptadecanoylphosphatidylserine ⇌ CO2 + Dianteisoheptadecanoylphosphatidylethanolamine in the cytosol. anteisoheptadecanoyl-phosphatidylserine decarboxylase (EC 4.1.1.65), encoded by psd.
- ATP + 1,2-Dianteisoheptadecanoyl-sn-glycerol ⇌ ADP + 1,2-dianteisoheptadecanoyl-sn-glycerol 3-phosphate in the cytosol. anteisoheptadecanoyl-Diacylglycerol kinase (EC 2.7.1.107), encoded by dgkA.
- Glycerol-3-phosphate + fa12coa → CoA + 1-anteisoheptadecanoyl-sn-glycerol 3-phosphate in the cytosol. anteisoheptadecanoyl-glycerol-3-phosphate O-acyltransferase (EC 2.3.1.15), encoded by plsB or PA0581.
- CoA + 14-methyl-pentadecanoyl-ACP ⇌ fa6coa + ACP in the cytosol. 14-methyl-pentadecanoyl-ACP:[acyl-carrier-protein] transferase (EC 2.3.1.0), encoded by fabD.
- fa6coa + 1-isohexadecanoyl-sn-glycerol 3-phosphate → CoA + 1,2-diisohexadecanoyl-sn-glycerol 3-phosphate in the cytosol. isohexadecanoyl-1-acylglycerol-3-phosphate O-acyltransferase (EC 2.3.1.51), encoded by lptA or PA4351 or PA2537.
- CTP + 1,2-diisohexadecanoyl-sn-glycerol 3-phosphate ⇌ PPi + CDP-1,2-diisohexadecanoylglycerol in the cytosol. isohexadecanoyl-phosphatidate cytidylyltransferase (EC 2.7.7.41), encoded by cdsA or PA2536.
- Glycerol-3-phosphate + CDP-1,2-diisohexadecanoylglycerol ⇌ CMP + Diisohexadecanoylphosphatidylglycerophosphate in the cytosol. isohexadecanoyl-CDPdiacylglycerol:sn-glycerol-3-phosphate 3-phosphatidyltransferase (EC 2.7.8.5), encoded by pgsA.
- H2O + Diisohexadecanoylphosphatidylglycerophosphate → Phosphate + H+ + Diisohexadecanoylphosphatidylglycerol in the cytosol. isohexadecanoyl-Phosphatidylglycerophosphate phosphohydrolase (EC 3.1.3.27), encoded by pgpA.
- L-Serine + CDP-1,2-diisohexadecanoylglycerol → CMP + H+ + Diisohexadecanoylphosphatidylserine in the cytosol. isohexadecanoyl-CDPdiacylglycerol-serine O-phosphatidyltransferase (EC 2.7.8.8), encoded by pssA.
- 2 H+ + Diisohexadecanoylphosphatidylserine ⇌ CO2 + Diisohexadecanoylphosphatidylethanolamine in the cytosol. isohexadecanoyl-phosphatidylserine decarboxylase (EC 4.1.1.65), encoded by psd.
- ATP + 1,2-Diisohexadecanoyl-sn-glycerol ⇌ ADP + 1,2-diisohexadecanoyl-sn-glycerol 3-phosphate in the cytosol. isohexadecanoyl-Diacylglycerol kinase (EC 2.7.1.107), encoded by dgkA.
- Glycerol-3-phosphate + fa6coa → CoA + 1-isohexadecanoyl-sn-glycerol 3-phosphate in the cytosol. isohexadecanoyl-glycerol-3-phosphate O-acyltransferase (EC 2.3.1.15), encoded by plsB or PA0581.
- CoA + 15-methyl-hexa-decanoyl-ACP ⇌ fa11coa + ACP in the cytosol. 15-methyl-hexa-decanoyl-ACP:[acyl-carrier-protein] transferase (EC 2.3.1.0), encoded by fabD.
- fa11coa + 1-isoheptadecanoyl-sn-glycerol 3-phosphate → CoA + 1,2-diisoheptadecanoyl-sn-glycerol 3-phosphate in the cytosol. isoheptadecanoyl-1-acylglycerol-3-phosphate O-acyltransferase (EC 2.3.1.51), encoded by lptA or PA4351 or PA2537.
- CTP + 1,2-diisoheptadecanoyl-sn-glycerol 3-phosphate ⇌ PPi + CDP-1,2-diisoheptadecanoylglycerol in the cytosol. isoheptadecanoyl-phosphatidate cytidylyltransferase (EC 2.7.7.41), encoded by cdsA or PA2536.
- Glycerol-3-phosphate + CDP-1,2-diisoheptadecanoylglycerol ⇌ CMP + Diisoheptadecanoylphosphatidylglycerophosphate in the cytosol. isoheptadecanoyl-CDPdiacylglycerol:sn-glycerol-3-phosphate 3-phosphatidyltransferase (EC 2.7.8.5), encoded by pgsA.
- H2O + Diisoheptadecanoylphosphatidylglycerophosphate → Phosphate + H+ + Diisoheptadecanoylphosphatidylglycerol in the cytosol. isoheptadecanoyl-Phosphatidylglycerophosphate phosphohydrolase (EC 3.1.3.27), encoded by pgpA.
- L-Serine + CDP-1,2-diisoheptadecanoylglycerol → CMP + H+ + Diisoheptadecanoylphosphatidylserine in the cytosol. isoheptadecanoyl-CDPdiacylglycerol-serine O-phosphatidyltransferase (EC 2.7.8.8), encoded by pssA.
- 2 H+ + Diisoheptadecanoylphosphatidylserine ⇌ CO2 + Diisoheptadecanoylphosphatidylethanolamine in the cytosol. isoheptadecanoyl-phosphatidylserine decarboxylase (EC 4.1.1.65), encoded by psd.
- ATP + 1,2-Diisoheptadecanoyl-sn-glycerol ⇌ ADP + 1,2-diisoheptadecanoyl-sn-glycerol 3-phosphate in the cytosol. isoheptadecanoyl-Diacylglycerol kinase (EC 2.7.1.107), encoded by dgkA.
- Glycerol-3-phosphate + fa11coa → CoA + 1-isoheptadecanoyl-sn-glycerol 3-phosphate in the cytosol. isoheptadecanoyl-glycerol-3-phosphate O-acyltransferase (EC 2.3.1.15), encoded by plsB or PA0581.
- 2-Methylbutyryl-CoA + ACP ⇌ CoA + 2-methylbutyryl-ACP in the cytosol. 2-methylbutanoyl-CoA:[acyl-carrier-protein] transferase (EC 2.3.1.0), encoded by fabD.
- H+ + Malonyl-acyl-carrierprotein- + 2-methylbutyryl-ACP → CO2 + ACP + 4-methyl-3-oxo-hexanoyl-ACP in the cytosol. 4-methyl-3-oxo-hexanoyl-ACP:malonyl-[acyl-carrier-protein] C-acyltransferase (decarboxylating) (EC 2.3.1.0), encoded by fabB.
- Isobutyryl-CoA + ACP ⇌ CoA + isobutyryl-ACP in the cytosol. 2-methylpropionyl-CoA:[acyl-carrier-protein] transferase (EC 2.3.1.0), encoded by fabD.
- H+ + Malonyl-acyl-carrierprotein- + isobutyryl-ACP → CO2 + ACP + 4-methyl-3-oxo-pentanoyl-ACP in the cytosol. 2-methylpropionyl-ACP:malonyl-[acyl-carrier-protein] C-acyltransferase (decarboxylating) (EC 2.3.1.0), encoded by fabB.
- Isovaleryl-CoA + ACP ⇌ CoA + isovaleryl-ACP in the cytosol. 3-methylbutanoyl-CoA:[acyl-carrier-protein] transferase (EC 2.3.1.0), encoded by fabD.
- H+ + Malonyl-acyl-carrierprotein- + isovaleryl-ACP → CO2 + ACP + 5-methyl-3-oxo-hexanoyl-ACP in the cytosol. 3-methylbutanoyl-ACP:malonyl-[acyl-carrier-protein] C-acyltransferase (decarboxylating) (EC 2.3.1.0), encoded by fabB.
- CoA + Octodecanoyl-ACP ⇌ strcoa + ACP in the cytosol. stearyl-ACP:[acyl-carrier-protein] transferase (EC 2.3.1.3), encoded by fabD.
- strcoa + 1-octadecanoyl-sn-glycerol 3-phosphate → CoA + 1,2-dioctadecanoyl-sn-glycerol 3-phosphate in the cytosol. stearoyl-1-acylglycerol-3-phosphate O-acyltransferase (EC 2.3.1.51), encoded by lptA or PA4351 or PA2537.
- CTP + 1,2-dioctadecanoyl-sn-glycerol 3-phosphate ⇌ PPi + CDP-1,2-dioctadecanoylglycerol in the cytosol. CDP-diacylglycerol synthetase (n-C18:0) (EC 2.7.7.41), encoded by cdsA or PA2536.
- Glycerol-3-phosphate + CDP-1,2-dioctadecanoylglycerol ⇌ CMP + Phosphatidylglycerophosphate dioctadecanoyl in the cytosol. Phosphatidylglycerol synthase (n-C18:0) (EC 2.7.8.5), encoded by pgsA.
- H2O + Phosphatidylglycerophosphate dioctadecanoyl → Phosphate + H+ + Phosphatidylglycerol dioctadecanoyl in the cytosol. phosphatidylglycerol phosphate phosphatase (n-C18:0) (EC 3.1.3.27), encoded by pgpA.
- 59.81 H2O + 59.81 ATP + 0.10147 AMP + 0.22711 L-Glutamate + 1e-06 Heme + 0.31517 Glycine + 0.43505 L-Alanine + 0.10702 L-Lysine + 0.19852 L-Aspartate + 0.20202 CMP + 0.28478 L-Arginine + 0.15885 L-Glutamine + 0.20628 L-Serine + 0.075597 L-Methionine + 0.055547 L-Tryptophan + 0.13262 L-Phenylalanine + 0.094677 L-Tyrosine + 0.037522 L-Cysteine + 0.099817 UMP + 0.46473 L-Leucine + 0.56945 Putrescine + 0.080962 L-Histidine + 0.19855 GMP + 0.18967 L-Proline + 0.098535 L-Asparagine + 2.5e-05 Glycogen + 0.25796 L-Valine + 0.15587 L-Threonine + 0.03128 dCMP + 0.016114 dAMP + 0.03128 dGMP + 0.016114 dTMP + 0.15571 L-Isoleucine + 0.047824 phosphatidylethanolamine dihexadecanoyl + 0.020287 phosphatidylethanolamine dihexadec-9enoyl + 0.0020692 phosphatidylethanolamine dioctadecanoyl + 0.068198 phosphatidylethanolamine dioctadec-11-enoyl + 0.012557 Phosphatidylglycerol dihexadecanoyl + 0.0037982 Phosphatidylglycerol dihexadec-9-enoyl + 0.00042166 Phosphatidylglycerol dioctadecanoyl + 0.011557 Phosphatidylglycerol dioctadec-11-enoyl + 0.053367 Peptidoglycan polymer (n subunits) + 0.025523 Pseudomonas aeruginosa Lipid A → 59.81 ADP + 59.81 Phosphate + 0.69664 PPi + 59.81 H+ in the cytosol. PA_Biomass_v4, no gene assigned.
- L-Serine + CDP-1,2-dioctadecanoylglycerol → CMP + H+ + phosphatidylserine dioctadecanoyl in the cytosol. Phosphatidylserine syntase (n-C18:0) (EC 2.7.8.8), encoded by pssA.
- 2 H+ + phosphatidylserine dioctadecanoyl ⇌ CO2 + phosphatidylethanolamine dioctadecanoyl in the cytosol. Phosphatidylserine decarboxylase (n-C18:0) (EC 4.1.1.65), encoded by psd.
- ATP + 1,2-Diacyl-sn-glycerol dioctadecanoyl ⇌ ADP + 1,2-dioctadecanoyl-sn-glycerol 3-phosphate in the cytosol. diacylglycerol kinase (n-C18:0) (EC 2.7.1.107), encoded by dgkA.
- CoA + Myristoyl-ACP ⇌ Myristoyl-CoA + ACP in the cytosol. tetradecanoyl-ACP:[acyl-carrier-protein] transferase (EC 2.3.1.1), encoded by fabD.
- Myristoyl-CoA + 1-tetradecanoyl-sn-glycerol 3-phosphate → CoA + 1,2-ditetradecanoyl-sn-glycerol 3-phosphate in the cytosol. myristoyl-1-acylglycerol-3-phosphate O-acyltransferase (EC 2.3.1.51), encoded by lptA or PA4351 or PA2537.
- CTP + 1,2-ditetradecanoyl-sn-glycerol 3-phosphate ⇌ PPi + CDP-1,2-ditetradecanoylglycerol in the cytosol. CDP-diacylglycerol synthetase (n-C14:0) (EC 2.7.7.41), encoded by cdsA or PA2536.
- Glycerol-3-phosphate + CDP-1,2-ditetradecanoylglycerol ⇌ CMP + Phosphatidylglycerophosphate ditetradecanoyl in the cytosol. Phosphatidylglycerol synthase (n-C14:0) (EC 2.7.8.5), encoded by pgsA.
- H2O + Phosphatidylglycerophosphate ditetradecanoyl → Phosphate + H+ + Phosphatidylglycerol ditetradecanoyl in the cytosol. phosphatidylglycerol phosphate phosphatase (n-C14:0) (EC 3.1.3.27), encoded by pgpA.
- L-Serine + CDP-1,2-ditetradecanoylglycerol → CMP + H+ + phosphatidylserine ditetradecanoyl in the cytosol. Phosphatidylserine syntase (n-C14:0) (EC 2.7.8.8), encoded by pssA.
- 2 H+ + phosphatidylserine ditetradecanoyl ⇌ CO2 + phosphatidylethanolamine ditetradecanoyl in the cytosol. Phosphatidylserine decarboxylase (n-C14:0) (EC 4.1.1.65), encoded by psd.
- ATP + 1,2-Diacyl-sn-glycerol ditetradecanoyl ⇌ ADP + 1,2-ditetradecanoyl-sn-glycerol 3-phosphate in the cytosol. diacylglycerol kinase (n-C14:0) (EC 2.7.1.107), encoded by dgkA.
- Glycerol-3-phosphate + Myristoyl-CoA → CoA + 1-tetradecanoyl-sn-glycerol 3-phosphate in the cytosol. myristoyl-glycerol-3-phosphate O-acyltransferase (EC 2.3.1.15), encoded by plsB or PA0581.
- Myristoyl-ACP + 1-tetradecanoyl-sn-glycerol 3-phosphate → ACP + 1,2-ditetradecanoyl-sn-glycerol 3-phosphate in the cytosol. 1-tetradecanoyl-sn-glycerol 3-phosphate O-acyltransferase (n-C14:0) (EC 2.3.1.51), encoded by lptA or PA4351 or PA2537.
- 2 Dodecanoyl-ACP + Pseudomonas aeruginosa Lipid A precursor ⇌ 2 ACP + Pseudomonas aeruginosa Lipid A in the cytosol. Pseudomonas lipid A reaction 2, encoded by PA3242.
- CoA + (R)-3-Hydroxydecanoyl-[acyl-carrier protein] ⇌ (S)-Hydroxydecanoyl-CoA + ACP in the cytosol. rhamnosyltransferase chain A, encoded by rhlA.